One subsystem of BV (cumbof/muODE), a genome-scale metabolic model of an organism or community that the file does not name: 6 reactions and 6 genes.

1. 1-Deoxy-D-xylulose-5-phosphate pyruvate-lyase (carboxylating), EC 2.2.1.7
   Pyruvate + H+ + Glyceraldehyde3-phosphate -> CO2 + 1-deoxy-D-xylulose5-phosphate  (cytosol)
   Genes: CP000139_1_1794 or CP000139_1_3122

2. thiazole synthase, EC 2.8.1.10
   1-deoxy-D-xylulose5-phosphate + C-terminal Gly-NH-CH(2)-C(O)SH residue + Iminoglycine -> 2 H2O + C-terminal Gly-Gly residue + (2R,5Z)-4-methyl-5-[2-(phosphonatooxy)ethylidene]-2,5-dihydro-1,3-thiazole-2-carboxylate  (cytosol)
   Genes: CP000139_1_3571

3. ATP:[ThiS] adenylyltransferase, EC 2.7.7.73
   ATP + C-terminal Gly-Gly residue -> PPi + Adenylated-ThiS-Proteins  (cytosol)
   Genes: CP000139_1_3576

4. RXN-9788, EC 2.8.1.7
   2 Reducedferredoxin + a ThiI persulfide + Adenylated-ThiS-Proteins -> AMP + 2 Oxidizedferredoxin + a [ThiI sulfur-carrier protein]-L-cysteine + C-terminal Gly-NH-CH(2)-C(O)SH residue  (cytosol)
   Genes: CP000139_1_1383

5. RXN-9787, EC 2.8.1.7
   L-Cysteine + a [ThiI sulfur-carrier protein]-L-cysteine -> L-Alanine + a ThiI persulfide  (cytosol)
   Genes: CP000139_1_1383

6. 2-iminoacetate synthase, EC 4.1.99.19
   NADPH + S-Adenosyl-L-methionine + L-Tyrosine -> H+ + NADP + L-Methionine + 5'-Deoxyadenosine + Iminoglycine + p-Cresol  (cytosol)
   Genes: CP000139_1_3575

Genes: CP000139_1_1794, CP000139_1_3122, CP000139_1_1383, CP000139_1_3576, CP000139_1_3571, CP000139_1_3575

Subsystem: thiazole component of thiamine diphosphate biosynthesis I